# Sulfur cycle - Liquorilactobacillus hordei
KEGG pathway lhw01320
Organism: Liquorilactobacillus hordei (Prokaryotes > Bacteria > Bacilli > Liquorilactobacillus)
The steps and any description are KEGG's general ones. This genome's genes are matched to them by orthology.
Class: Pathway map

Reactions
Hydrogen sulfide => L-Cysteine. O-Acetyl-L-serine + Hydrogen sulfide <=> L-Cysteine + Acetate (R00897, EC 2.5.1.47). Catalysed by cysteine synthase: BSQ49_06495.

Other genes on the map
BSQ49_00410: Crp/Fnr family transcriptional regulator [K16937; EC 1.8.5.2]
